One subsystem of bin.3.orig (franciscozorrilla/metaGEM), a genome-scale metabolic model of an organism or community that the file does not name: 46 reactions and 8 genes.
The model file names no subsystems; reactions are grouped by the subsystem or pathway that their identifiers have in BiGG, VMH, KEGG or MetaCyc, so a group may be only a fragment of its pathway.

- 7,8-Dihydrofolate + H+ + NADPH <-> NADP+ + 5,6,7,8-Tetrahydrofolate in the cytosol. Dihydrofolate reductase (EC 1.5.1.3), no gene assigned.
- H+ + 1-hydroxy-2-methyl-2-(E)-butenyl 4-diphosphate + NADH -> Dimethylallyl diphosphate + H2O + NAD+ in the cytosol. 1-hydroxy-2-methyl-2-(E)-butenyl 4-diphosphate reductase (dmpp) (EC 1.17.1.2), encoded by NODE_338_length_6595_cov_3_264832.
- Dimethylallyl diphosphate + Isopentenyl diphosphate -> Geranyl diphosphate + Diphosphate in the cytosol. Dimethylallyltranstransferase (EC 2.5.1.1), no gene assigned.
- Geranyl diphosphate + Isopentenyl diphosphate -> Farnesyl diphosphate + Diphosphate in the cytosol. Geranyltranstransferase (EC 2.5.1.10), no gene assigned.
- Farnesyl diphosphate + H2O + Protoheme -> Heme O + Diphosphate in the cytosol. Heme O synthase (EC 2.5.1.-), no gene assigned.
- Farnesyl diphosphate + 5 Isopentenyl diphosphate -> All-trans-Octaprenyl diphosphate + 5 Diphosphate in the cytosol. Octaprenyl pyrophosphate synthase (EC 2.5.1.90), no gene assigned.
- 1,4-Dihydroxy-2-naphthoate + All-trans-Octaprenyl diphosphate -> 2-Demethylmenaquinone 8 + CO2 + H+ + Diphosphate in the cytosol. 1,4-dihydroxy-2-naphthoate octaprenyltransferase, no gene assigned.
- Farnesyl diphosphate + 8 Isopentenyl diphosphate -> 8 Diphosphate + Undecaprenyl diphosphate in the cytosol. Undecaprenyl diphosphate synthase (EC 2.5.1, 2.5.1.31, 2.5.1.), no gene assigned.
- D-Erythrose 4-phosphate + H2O + NAD+ <-> 4-Phospho-D-erythronate + 2 H+ + NADH in the cytosol. Erythrose 4-phosphate dehydrogenase (EC 1.2.1.72), encoded by NODE_203_length_9019_cov_3_292838.
- 4-Phospho-D-erythronate + NAD+ <-> H+ + NADH + 2-Oxo-3-hydroxy-4-phosphobutanoate in the cytosol. Erythronate 4-phosphate (4per) dehydrogenase (EC 1.1.1.290), no gene assigned.
- L-Glutamate + 2-Oxo-3-hydroxy-4-phosphobutanoate <-> 2-Oxoglutarate + O-Phospho-4-hydroxy-L-threonine in the cytosol. O-Phospho-4-hydroxy-L-threonine:2-oxoglutarate aminotransferase (EC 2.6.1.52), encoded by NODE_335_length_6646_cov_3_164315.
- ATP + GDP -> AMP + H+ + Guanosine 3',5'-bis(diphosphate) in the cytosol. GDP diphosphokinase (EC 2.7.6.5), encoded by NODE_107_length_12510_cov_3_386351.
- H2O + Guanosine 3',5'-bis(diphosphate) -> GDP + Diphosphate in the cytosol. Guanosine-3',5'-bis(diphosphate) 3'-diphosphatase (EC 3.1.7.2), no gene assigned.
- ATP + GTP -> AMP + Guanosine 3'-diphosphate 5'-triphosphate + H+ in the cytosol. GTP diphosphokinase (EC 2.7.6.5), encoded by NODE_107_length_12510_cov_3_386351.
- Guanosine 3'-diphosphate 5'-triphosphate + H2O -> GTP + Diphosphate in the cytosol. Guanosine 3'-diphosphate 5'-triphosphate 3'-diphosphatase (EC 3.1.7.2), no gene assigned.
- H+ + 1-hydroxy-2-methyl-2-(E)-butenyl 4-diphosphate + NADH -> H2O + Isopentenyl diphosphate + NAD+ in the cytosol. 1-hydroxy-2-methyl-2-(E)-butenyl 4-diphosphate reductase (ipdp) (EC 1.17.1.2), encoded by NODE_338_length_6595_cov_3_264832.
- H2O + NAD+ -> AMP + 2 H+ + NMN in the cytosol. NAD diphosphatase (EC 3.6.1.9), encoded by NODE_407_length_6036_cov_3_376860.
- ATP + H+ + NMN -> NAD+ + Diphosphate in the cytosol. Nicotinamide-nucleotide adenylyltransferase (EC 2.7.7.18), no gene assigned.
- O-Succinylbenzoyl-CoA -> CoA + 1,4-Dihydroxy-2-naphthoate in the cytosol. Naphthoate synthase (EC 4.1.3.36), no gene assigned.
- ATP + Riboflavin -> ADP + FMN + H+ in the cytosol. Riboflavin kinase (EC 2.7.1.26), no gene assigned.
- ATP + FMN + H+ -> FAD + Diphosphate in the cytosol. FMN adenylyltransferase (EC 2.7.7.2), no gene assigned.
- FMN + H+ + NADH -> Reduced FMN + NAD+ in the cytosol. FMN reductase (EC 1.5.1.42), no gene assigned.
- ATP + N Ribosylnicotinamide C11H15N2O5 -> ADP + H+ + NMN in the cytosol. Ribosylnicotinamide kinase (EC 2.7.1.22), no gene assigned.
- ATP + Thiamin -> ADP + H+ + Thiamin monophosphate in the cytosol. Thiamine kinase (EC 2.7.1.89), encoded by NODE_476_length_5492_cov_3_350009.
- ATP + Thiamin monophosphate -> ADP + Thiamine diphosphate in the cytosol. Thiamine-phosphate kinase (EC 2.7.4.16), no gene assigned.
- L-Aspartate + H+ -> Beta-Alanine + CO2 in the cytosol. Aspartate 1-decarboxylase (EC 4.1.1.15), no gene assigned.
- Beta-Alanine + ATP + (R)-Pantoate -> AMP + H+ + (R)-Pantothenate + Diphosphate in the cytosol. Pantothenate synthase (EC 6.3.2.1), no gene assigned.
- ATP + (R)-Pantothenate -> D-4'-Phosphopantothenate + ADP + H+ in the cytosol. Pantothenate kinase (EC 2.7.1.33), no gene assigned.
- L-Aspartate + Fumarate -> H+ + Iminoaspartate + Succinate in the cytosol. L-aspartate oxidase (EC 1.5.99), no gene assigned.
- Dihydroxyacetone phosphate + Iminoaspartate -> 2 H2O + Phosphate + Quinolinate in the cytosol. Quinolinate synthase (EC 2.5.1.72), no gene assigned.
- 2 H+ + 5-Phospho-alpha-D-ribose 1-diphosphate + Quinolinate -> CO2 + Nicotinate D-ribonucleotide + Diphosphate in the cytosol. Nicotinate-nucleotide diphosphorylase (carboxylating) (EC 2.4.2.19), no gene assigned.
- Chorismate -> 4-Hydroxybenzoate + Pyruvate in the cytosol. Chorismate pyruvate lyase (EC 4.1.3.40), no gene assigned.
- Glyceraldehyde 3-phosphate + H+ + Pyruvate -> CO2 + 1-deoxy-D-xylulose 5-phosphate in the cytosol. 1-deoxy-D-xylulose 5-phosphate synthase (EC 2.2.1.7), encoded by NODE_100_length_13194_cov_3_299110.
- 1-deoxy-D-xylulose 5-phosphate + H+ + NADPH -> 2-C-methyl-D-erythritol 4-phosphate + NADP+ in the cytosol. 1-deoxy-D-xylulose reductoisomerase (EC 1.1.1.267), no gene assigned.
- 2-C-methyl-D-erythritol 4-phosphate + CTP + H+ -> 4-(cytidine 5'-diphospho)-2-C-methyl-D-erythritol + Diphosphate in the cytosol. 2-C-methyl-D-erythritol 4-phosphate cytidylyltransferase (EC 2.7.7.60), no gene assigned.
- 4-(cytidine 5'-diphospho)-2-C-methyl-D-erythritol + ATP -> 2-phospho-4-(cytidine 5'-diphospho)-2-C-methyl-D-erythritol + ADP + H+ in the cytosol. 4-(cytidine 5'-diphospho)-2-C-methyl-D-erythritol kinase (EC 2.7.1.148), no gene assigned.
- 2-phospho-4-(cytidine 5'-diphospho)-2-C-methyl-D-erythritol -> 2-C-methyl-D-erythritol 2,4-cyclodiphosphate + CMP in the cytosol. 2-C-methyl-D-erythritol 2,4-cyclodiphosphate synthase (EC 4.6.1.12), no gene assigned.
- 3-Methyl-2-oxobutanoate + H2O + 5,10-Methylenetetrahydrofolate -> 2-Dehydropantoate + 5,6,7,8-Tetrahydrofolate in the cytosol. 3-methyl-2-oxobutanoate hydroxymethyltransferase (EC 2.1.2.11), no gene assigned.
- 2-Dehydropantoate + H+ + NADPH -> NADP+ + (R)-Pantoate in the cytosol. 2-dehydropantoate 2-reductase (EC 1.1.1.169), no gene assigned.
- ATP + Deamino-NAD+ + Ammonium -> AMP + H+ + NAD+ + Diphosphate in the cytosol. NAD synthase (nh3) (EC 6.3.1.5), no gene assigned.
- N-((R)-4-Phosphopantothenoyl)-L-cysteine + H+ -> CO2 + Pantetheine 4'-phosphate in the cytosol. Phosphopantothenoylcysteine decarboxylase (EC 4.1.1.36), no gene assigned.
- ATP + H+ + Pantetheine 4'-phosphate -> Dephospho-CoA + Diphosphate in the cytosol. Pantetheine-phosphate adenylyltransferase (EC 2.7.7.3), no gene assigned.
- ATP + Dephospho-CoA -> ADP + CoA + H+ in the cytosol. Dephospho-CoA kinase (EC 2.7.1.24), no gene assigned.
- D-Alanine + Pyridoxal 5'-phosphate -> Pyridoxamine 5'-phosphate + Pyruvate in the cytosol. D-alanine transaminase, encoded by NODE_152_length_10425_cov_3_227194.
- H2O + O2 + Pyridoxamine 5'-phosphate -> Hydrogen peroxide + Ammonium + Pyridoxal 5'-phosphate in the cytosol. Pyridoxamine 5'-phosphate oxidase (EC 1.4.3.5), no gene assigned.
- L-Alanine + Pyridoxal 5'-phosphate -> Pyridoxamine 5'-phosphate + Pyruvate in the cytosol. Alanine transaminase, encoded by NODE_152_length_10425_cov_3_227194.

Subsystem: Cofactor and Prosthetic Group Biosynthesis